One subsystem of Lactobacillus delbrueckii subsp. bulgaricus CNCM I-1632 (Tjmoutinho/Lactobacillus), a genome-scale metabolic model of Lactobacillus delbrueckii subsp. bulgaricus: 90 reactions and 76 genes.
The model file names no subsystems; reactions are grouped by the subsystem or pathway that their identifiers have in BiGG, VMH, KEGG or MetaCyc, so a group may be only a fragment of its pathway.

1. L-methionine R-oxide transport via ABC system
   H2O [cytosol] + ATP [cytosol] + L-methionine R-oxide [extracellular] → ADP [cytosol] + Phosphate [cytosol] + H+ [cytosol] + L-methionine R-oxide [cytosol]
   Genes: (1042399_._3_._peg_._1080 or 1042399_._3_._peg_._600) and 1042399_._3_._peg_._602

2. Lead (Pb+2) ABC transporter
   H2O [cytosol] + ATP [cytosol] + Pb [cytosol] → ADP [cytosol] + Phosphate [cytosol] + H+ [cytosol] + Pb [extracellular]
   Genes: 1042399_._3_._peg_._1085 or 1042399_._3_._peg_._466

3. glycine transport in/out via proton symport, EC 2.A.3.1.-
   Glycine [extracellular] + H+ [extracellular] ⇌ Glycine [cytosol] + H+ [cytosol]
   Genes: 1042399_._3_._peg_._1063

4. oligopeptide-transporting ATPase, EC 3.6.3.23, 3.A.1.5.-
   H2O [cytosol] + ATP [cytosol] + L-alanylglycine [extracellular] → ADP [cytosol] + Phosphate [cytosol] + H+ [cytosol] + L-alanylglycine [cytosol]
   Genes: (1042399_._3_._peg_._190 or 1042399_._3_._peg_._681) or (1042399_._3_._peg_._192 or 1042399_._3_._peg_._683) or (1042399_._3_._peg_._189 or 1042399_._3_._peg_._682) or (1042399_._3_._peg_._1258 or 1042399_._3_._peg_._1315 or 1042399_._3_._peg_._1316 or 1042399_._3_._peg_._1511 or 1042399_._3_._peg_._167 or 1042399_._3_._peg_._168 or 1042399_._3_._peg_._169 or 1042399_._3_._peg_._1732 or 1042399_._3_._peg_._1765 or 1042399_._3_._peg_._193 or 1042399_._3_._peg_._194 or 1042399_._3_._peg_._501 or 1042399_._3_._peg_._502 or 1042399_._3_._peg_._503 or 1042399_._3_._peg_._593 or 1042399_._3_._peg_._594 or 1042399_._3_._peg_._685 or 1042399_._3_._peg_._686 or 1042399_._3_._peg_._687 or 1042399_._3_._peg_._688 or 1042399_._3_._peg_._690 or 1042399_._3_._peg_._691 or 1042399_._3_._peg_._692 or 1042399_._3_._peg_._693 or 1042399_._3_._peg_._928 or 1042399_._3_._peg_._929 or 1042399_._3_._peg_._930 or 1042399_._3_._peg_._931 or 1042399_._3_._peg_._95)

5. Dipeptide transport via ABC system (ala-thr), EC 3.A.1.5.-
   H2O [cytosol] + ATP [cytosol] + ala-L-Thr-L [extracellular] → ADP [cytosol] + Phosphate [cytosol] + H+ [cytosol] + ala-L-Thr-L [cytosol]
   Genes: (1042399_._3_._peg_._190 or 1042399_._3_._peg_._681) or (1042399_._3_._peg_._192 or 1042399_._3_._peg_._683) or (1042399_._3_._peg_._189 or 1042399_._3_._peg_._682) or (1042399_._3_._peg_._1258 or 1042399_._3_._peg_._1315 or 1042399_._3_._peg_._1316 or 1042399_._3_._peg_._1511 or 1042399_._3_._peg_._167 or 1042399_._3_._peg_._168 or 1042399_._3_._peg_._169 or 1042399_._3_._peg_._1732 or 1042399_._3_._peg_._1765 or 1042399_._3_._peg_._193 or 1042399_._3_._peg_._194 or 1042399_._3_._peg_._501 or 1042399_._3_._peg_._502 or 1042399_._3_._peg_._503 or 1042399_._3_._peg_._593 or 1042399_._3_._peg_._594 or 1042399_._3_._peg_._685 or 1042399_._3_._peg_._686 or 1042399_._3_._peg_._687 or 1042399_._3_._peg_._688 or 1042399_._3_._peg_._690 or 1042399_._3_._peg_._691 or 1042399_._3_._peg_._692 or 1042399_._3_._peg_._693 or 1042399_._3_._peg_._928 or 1042399_._3_._peg_._929 or 1042399_._3_._peg_._930 or 1042399_._3_._peg_._931 or 1042399_._3_._peg_._95)

6. Dipeptide transport via ABC system (ala-glu), EC 3.A.1.5.-
   H2O [cytosol] + ATP [cytosol] + ala-L-glu-L [extracellular] → ADP [cytosol] + Phosphate [cytosol] + H+ [cytosol] + ala-L-glu-L [cytosol]
   Genes: (1042399_._3_._peg_._190 or 1042399_._3_._peg_._681) or (1042399_._3_._peg_._192 or 1042399_._3_._peg_._683) or (1042399_._3_._peg_._189 or 1042399_._3_._peg_._682) or (1042399_._3_._peg_._1258 or 1042399_._3_._peg_._1315 or 1042399_._3_._peg_._1316 or 1042399_._3_._peg_._1511 or 1042399_._3_._peg_._167 or 1042399_._3_._peg_._168 or 1042399_._3_._peg_._169 or 1042399_._3_._peg_._1732 or 1042399_._3_._peg_._1765 or 1042399_._3_._peg_._193 or 1042399_._3_._peg_._194 or 1042399_._3_._peg_._501 or 1042399_._3_._peg_._502 or 1042399_._3_._peg_._503 or 1042399_._3_._peg_._593 or 1042399_._3_._peg_._594 or 1042399_._3_._peg_._685 or 1042399_._3_._peg_._686 or 1042399_._3_._peg_._687 or 1042399_._3_._peg_._688 or 1042399_._3_._peg_._690 or 1042399_._3_._peg_._691 or 1042399_._3_._peg_._692 or 1042399_._3_._peg_._693 or 1042399_._3_._peg_._928 or 1042399_._3_._peg_._929 or 1042399_._3_._peg_._930 or 1042399_._3_._peg_._931 or 1042399_._3_._peg_._95)

7. salicin transport via PEP:Pyr PTS
   Phosphoenolpyruvate [cytosol] + Salicin [extracellular] ⇌ Pyruvate [cytosol] + Salicin-6P [cytosol]
   Genes: 1042399_._3_._peg_._386

8. D-glucosamine transport via PEP:Pyr PTS
   Phosphoenolpyruvate [cytosol] + GLUM [extracellular] ⇌ Pyruvate [cytosol] + D-Glucosamine phosphate [cytosol]
   Genes: 1042399_._3_._peg_._386

9. D-fructose transport via PEP:Pyr PTS
   Phosphoenolpyruvate [cytosol] + D-Fructose [extracellular] ⇌ Pyruvate [cytosol] + D-fructose-1-phosphate [cytosol]
   Genes: 1042399_._3_._peg_._1436 and 1042399_._3_._peg_._1436 and 1042399_._3_._peg_._1436 and 1042399_._3_._peg_._386

10. mannitol transport via PEP:Pyr PTS
   Phosphoenolpyruvate [cytosol] + D-Mannitol [extracellular] ⇌ Pyruvate [cytosol] + D-mannitol-1-phosphate [cytosol]
   Genes: 1042399_._3_._peg_._386

11. maltose transport via PEP:Pyr PTS
   Phosphoenolpyruvate [cytosol] + Maltose [extracellular] ⇌ Pyruvate [cytosol] + maltose-6-phosphate [cytosol]
   Genes: 1042399_._3_._peg_._386

12. sucrose transport via PEP:Pyr PTS
   Phosphoenolpyruvate [cytosol] + Sucrose [extracellular] ⇌ Pyruvate [cytosol] + 6-Phosphosucrose [cytosol]
   Genes: 1042399_._3_._peg_._386

13. Galactitol transport via PEP:Pyr PTS
   Phosphoenolpyruvate [cytosol] + Dulcose [extracellular] ⇌ Pyruvate [cytosol] + Galactitol 1-phosphate [cytosol]
   Genes: 1042399_._3_._peg_._386

14. N-Acetyl-D-glucosamine transport via PEP:Pyr PTS
   Phosphoenolpyruvate [cytosol] + N-Acetyl-D-glucosamine [extracellular] ⇌ Pyruvate [cytosol] + N-Acetyl-D-glucosamine 6-phosphate [cytosol]
   Genes: 1042399_._3_._peg_._386

15. arbutin transport via PEP:Pyr PTS
   Phosphoenolpyruvate [cytosol] + Ursin [extracellular] ⇌ Pyruvate [cytosol] + Arbutin-6P [cytosol]
   Genes: 1042399_._3_._peg_._386

16. D-sorbitol transport via PEP:Pyr PTS
   Phosphoenolpyruvate [cytosol] + Sorbitol [extracellular] ⇌ Pyruvate [cytosol] + Sorbitol 6-phosphate [cytosol]
   Genes: 1042399_._3_._peg_._386

17. D-mannose transport via PEP:Pyr PTS
   Phosphoenolpyruvate [cytosol] + D-Mannose [extracellular] ⇌ Pyruvate [cytosol] + D-mannose-6-phosphate [cytosol]
   Genes: 1042399_._3_._peg_._1066 or (1042399_._3_._peg_._1067 and 1042399_._3_._peg_._1068 and 1042399_._3_._peg_._1068 and 1042399_._3_._peg_._386)

18. D-glucose transport via PEP:Pyr PTS
   D-Glucose [extracellular] + Phosphoenolpyruvate [cytosol] ⇌ Pyruvate [cytosol] + D-glucose-6-phosphate [cytosol]
   Genes: 1042399_._3_._peg_._386

19. trehalose transport via PEP:Pyr PTS
   Phosphoenolpyruvate [cytosol] + TRHL [extracellular] ⇌ Pyruvate [cytosol] + Trehalose 6-phosphate [cytosol]
   Genes: 1042399_._3_._peg_._386

20. cellobiose transport via PEP:Pyr PTS
   Phosphoenolpyruvate [cytosol] + CELB [extracellular] ⇌ Pyruvate [cytosol] + cellobiose 6-phoshate [cytosol]
   Genes: ((1042399_._3_._peg_._1038 or 1042399_._3_._peg_._1069 or 1042399_._3_._peg_._356) and 1042399_._3_._peg_._1040) or 1042399_._3_._peg_._1039

21. Cadmium-translocating P-type ATPase, EC 3.6.3.3, 3.6.3.46, 3.A.3.-.-
   H2O [cytosol] + ATP [cytosol] + Cd2+ [cytosol] → ADP [cytosol] + Phosphate [cytosol] + H+ [cytosol] + Cd2+ [extracellular]
   Genes: 1042399_._3_._peg_._1085 or 1042399_._3_._peg_._466

22. H2Ot5
   H2O [cytosol] → H2O [extracellular]

23. oligopeptide-transporting ATPase, EC 3.6.3.23, 3.A.1.5.-
   H2O [cytosol] + ATP [cytosol] + Cys-Gly [extracellular] → ADP [cytosol] + Phosphate [cytosol] + H+ [cytosol] + Cys-Gly [cytosol]
   Genes: (1042399_._3_._peg_._190 or 1042399_._3_._peg_._681) or (1042399_._3_._peg_._192 or 1042399_._3_._peg_._683) or (1042399_._3_._peg_._189 or 1042399_._3_._peg_._682) or (1042399_._3_._peg_._1258 or 1042399_._3_._peg_._1315 or 1042399_._3_._peg_._1316 or 1042399_._3_._peg_._1511 or 1042399_._3_._peg_._167 or 1042399_._3_._peg_._168 or 1042399_._3_._peg_._169 or 1042399_._3_._peg_._1732 or 1042399_._3_._peg_._1765 or 1042399_._3_._peg_._193 or 1042399_._3_._peg_._194 or 1042399_._3_._peg_._501 or 1042399_._3_._peg_._502 or 1042399_._3_._peg_._503 or 1042399_._3_._peg_._593 or 1042399_._3_._peg_._594 or 1042399_._3_._peg_._685 or 1042399_._3_._peg_._686 or 1042399_._3_._peg_._687 or 1042399_._3_._peg_._688 or 1042399_._3_._peg_._690 or 1042399_._3_._peg_._691 or 1042399_._3_._peg_._692 or 1042399_._3_._peg_._693 or 1042399_._3_._peg_._928 or 1042399_._3_._peg_._929 or 1042399_._3_._peg_._930 or 1042399_._3_._peg_._931 or 1042399_._3_._peg_._95)

24. Ammonia transport via diffusion
   NH3 [extracellular] ⇌ NH3 [cytosol]
   Genes: 1042399_._3_._peg_._1758

25. arginine/ornithine antiporter
   L-Arginine [extracellular] + Ornithine [cytosol] ⇌ L-Arginine [cytosol] + Ornithine [extracellular]
   Genes: 1042399_._3_._peg_._1570 or 1042399_._3_._peg_._1571 or 1042399_._3_._peg_._952

26. oligopeptide-transporting ATPase, EC 3.6.3.23, 3.A.1.5.-
   H2O [cytosol] + ATP [cytosol] + Gly-Met [extracellular] → ADP [cytosol] + Phosphate [cytosol] + H+ [cytosol] + Gly-Met [cytosol]
   Genes: (1042399_._3_._peg_._190 or 1042399_._3_._peg_._681) or (1042399_._3_._peg_._192 or 1042399_._3_._peg_._683) or (1042399_._3_._peg_._189 or 1042399_._3_._peg_._682) or (1042399_._3_._peg_._1258 or 1042399_._3_._peg_._1315 or 1042399_._3_._peg_._1316 or 1042399_._3_._peg_._1511 or 1042399_._3_._peg_._167 or 1042399_._3_._peg_._168 or 1042399_._3_._peg_._169 or 1042399_._3_._peg_._1732 or 1042399_._3_._peg_._1765 or 1042399_._3_._peg_._193 or 1042399_._3_._peg_._194 or 1042399_._3_._peg_._501 or 1042399_._3_._peg_._502 or 1042399_._3_._peg_._503 or 1042399_._3_._peg_._593 or 1042399_._3_._peg_._594 or 1042399_._3_._peg_._685 or 1042399_._3_._peg_._686 or 1042399_._3_._peg_._687 or 1042399_._3_._peg_._688 or 1042399_._3_._peg_._690 or 1042399_._3_._peg_._691 or 1042399_._3_._peg_._692 or 1042399_._3_._peg_._693 or 1042399_._3_._peg_._928 or 1042399_._3_._peg_._929 or 1042399_._3_._peg_._930 or 1042399_._3_._peg_._931 or 1042399_._3_._peg_._95)

27. phosphate-transporting ATPase, EC 3.6.3.27, 3.A.1.7.-, 7.3.2.1
   H2O [cytosol] + ATP [cytosol] + Phosphate [extracellular] ⇌ ADP [cytosol] + 2 Phosphate [cytosol] + H+ [cytosol]
   Genes: 1042399_._3_._peg_._937 and 1042399_._3_._peg_._938 and 1042399_._3_._peg_._939 and 1042399_._3_._peg_._940

28. nonpolar-amino-acid-transporting ATPase, EC 3.6.3.22
   H2O [cytosol] + ATP [cytosol] + L-Methionine [extracellular] → ADP [cytosol] + Phosphate [cytosol] + L-Methionine [cytosol] + H+ [cytosol]
   Genes: (1042399_._3_._peg_._1080 or 1042399_._3_._peg_._600) and 1042399_._3_._peg_._602

29. zinc transport via ABC system, EC 3.A.1.15.-, 7.2.2.s
   H2O [cytosol] + ATP [cytosol] + Zn2+ [extracellular] → ADP [cytosol] + Phosphate [cytosol] + Zn2+ [cytosol] + H+ [cytosol]
   Genes: 1042399_._3_._peg_._1438

30. oligopeptide-transporting ATPase, EC 3.6.3.23, 3.A.1.5.-
   H2O [cytosol] + ATP [cytosol] + ala-L-asp-L [extracellular] → ADP [cytosol] + Phosphate [cytosol] + H+ [cytosol] + ala-L-asp-L [cytosol]
   Genes: (1042399_._3_._peg_._190 or 1042399_._3_._peg_._681) or (1042399_._3_._peg_._192 or 1042399_._3_._peg_._683) or (1042399_._3_._peg_._189 or 1042399_._3_._peg_._682) or (1042399_._3_._peg_._1258 or 1042399_._3_._peg_._1315 or 1042399_._3_._peg_._1316 or 1042399_._3_._peg_._1511 or 1042399_._3_._peg_._167 or 1042399_._3_._peg_._168 or 1042399_._3_._peg_._169 or 1042399_._3_._peg_._1732 or 1042399_._3_._peg_._1765 or 1042399_._3_._peg_._193 or 1042399_._3_._peg_._194 or 1042399_._3_._peg_._501 or 1042399_._3_._peg_._502 or 1042399_._3_._peg_._503 or 1042399_._3_._peg_._593 or 1042399_._3_._peg_._594 or 1042399_._3_._peg_._685 or 1042399_._3_._peg_._686 or 1042399_._3_._peg_._687 or 1042399_._3_._peg_._688 or 1042399_._3_._peg_._690 or 1042399_._3_._peg_._691 or 1042399_._3_._peg_._692 or 1042399_._3_._peg_._693 or 1042399_._3_._peg_._928 or 1042399_._3_._peg_._929 or 1042399_._3_._peg_._930 or 1042399_._3_._peg_._931 or 1042399_._3_._peg_._95)

31. Gly-Phe ABC transporters, EC 3.A.1.5.-
   H2O [cytosol] + ATP [cytosol] + Gly-Phe [extracellular] → ADP [cytosol] + Phosphate [cytosol] + H+ [cytosol] + Gly-Phe [cytosol]
   Genes: (1042399_._3_._peg_._190 or 1042399_._3_._peg_._681) or (1042399_._3_._peg_._192 or 1042399_._3_._peg_._683) or (1042399_._3_._peg_._189 or 1042399_._3_._peg_._682) or (1042399_._3_._peg_._1258 or 1042399_._3_._peg_._1315 or 1042399_._3_._peg_._1316 or 1042399_._3_._peg_._1511 or 1042399_._3_._peg_._167 or 1042399_._3_._peg_._168 or 1042399_._3_._peg_._169 or 1042399_._3_._peg_._1732 or 1042399_._3_._peg_._1765 or 1042399_._3_._peg_._193 or 1042399_._3_._peg_._194 or 1042399_._3_._peg_._501 or 1042399_._3_._peg_._502 or 1042399_._3_._peg_._503 or 1042399_._3_._peg_._593 or 1042399_._3_._peg_._594 or 1042399_._3_._peg_._685 or 1042399_._3_._peg_._686 or 1042399_._3_._peg_._687 or 1042399_._3_._peg_._688 or 1042399_._3_._peg_._690 or 1042399_._3_._peg_._691 or 1042399_._3_._peg_._692 or 1042399_._3_._peg_._693 or 1042399_._3_._peg_._928 or 1042399_._3_._peg_._929 or 1042399_._3_._peg_._930 or 1042399_._3_._peg_._931 or 1042399_._3_._peg_._95)

32. D-serine transport via proton symport, EC 2.A.3.1.-
   H+ [extracellular] + D-Serine [extracellular] ⇌ H+ [cytosol] + D-Serine [cytosol]
   Genes: 1042399_._3_._peg_._1063

33. SERt2, EC 2.A.42.-.-
   L-Serine [extracellular] + H+ [extracellular] ⇌ L-Serine [cytosol] + H+ [cytosol]
   Genes: 1042399_._3_._peg_._1063

34. D-methionine transport via ABC system, EC 7.4.2.j
   H2O [cytosol] + ATP [cytosol] + D-Methionine [extracellular] → ADP [cytosol] + Phosphate [cytosol] + H+ [cytosol] + D-Methionine [cytosol]
   Genes: (1042399_._3_._peg_._1080 or 1042399_._3_._peg_._600) and 1042399_._3_._peg_._602

35. Butyro-betaine ABC transport
   H2O [cytosol] + ATP [cytosol] + Butyro-betaine [extracellular] → ADP [cytosol] + Phosphate [cytosol] + H+ [cytosol] + Butyro-betaine [cytosol]
   Genes: 1042399_._3_._peg_._1144 and 1042399_._3_._peg_._1145 and 1042399_._3_._peg_._1145

36. Gly-Cys ABC transporters, EC 3.A.1.5.-
   H2O [cytosol] + ATP [cytosol] + Gly-Cys [extracellular] → ADP [cytosol] + Phosphate [cytosol] + H+ [cytosol] + Gly-Cys [cytosol]
   Genes: (1042399_._3_._peg_._190 or 1042399_._3_._peg_._681) or (1042399_._3_._peg_._192 or 1042399_._3_._peg_._683) or (1042399_._3_._peg_._189 or 1042399_._3_._peg_._682) or (1042399_._3_._peg_._1258 or 1042399_._3_._peg_._1315 or 1042399_._3_._peg_._1316 or 1042399_._3_._peg_._1511 or 1042399_._3_._peg_._167 or 1042399_._3_._peg_._168 or 1042399_._3_._peg_._169 or 1042399_._3_._peg_._1732 or 1042399_._3_._peg_._1765 or 1042399_._3_._peg_._193 or 1042399_._3_._peg_._194 or 1042399_._3_._peg_._501 or 1042399_._3_._peg_._502 or 1042399_._3_._peg_._503 or 1042399_._3_._peg_._593 or 1042399_._3_._peg_._594 or 1042399_._3_._peg_._685 or 1042399_._3_._peg_._686 or 1042399_._3_._peg_._687 or 1042399_._3_._peg_._688 or 1042399_._3_._peg_._690 or 1042399_._3_._peg_._691 or 1042399_._3_._peg_._692 or 1042399_._3_._peg_._693 or 1042399_._3_._peg_._928 or 1042399_._3_._peg_._929 or 1042399_._3_._peg_._930 or 1042399_._3_._peg_._931 or 1042399_._3_._peg_._95)

37. Xanthine ion-coupled transport, EC 2.A.40.-.-
   H+ [extracellular] + XAN [extracellular] ⇌ H+ [cytosol] + XAN [cytosol]
   Genes: 1042399_._3_._peg_._671

38. oligopeptide-transporting ATPase, EC 3.6.3.23, 3.A.1.5.-
   H2O [cytosol] + ATP [cytosol] + Gly-Gln [extracellular] → ADP [cytosol] + Phosphate [cytosol] + H+ [cytosol] + Gly-Gln [cytosol]
   Genes: (1042399_._3_._peg_._190 or 1042399_._3_._peg_._681) or (1042399_._3_._peg_._192 or 1042399_._3_._peg_._683) or (1042399_._3_._peg_._189 or 1042399_._3_._peg_._682) or (1042399_._3_._peg_._1258 or 1042399_._3_._peg_._1315 or 1042399_._3_._peg_._1316 or 1042399_._3_._peg_._1511 or 1042399_._3_._peg_._167 or 1042399_._3_._peg_._168 or 1042399_._3_._peg_._169 or 1042399_._3_._peg_._1732 or 1042399_._3_._peg_._1765 or 1042399_._3_._peg_._193 or 1042399_._3_._peg_._194 or 1042399_._3_._peg_._501 or 1042399_._3_._peg_._502 or 1042399_._3_._peg_._503 or 1042399_._3_._peg_._593 or 1042399_._3_._peg_._594 or 1042399_._3_._peg_._685 or 1042399_._3_._peg_._686 or 1042399_._3_._peg_._687 or 1042399_._3_._peg_._688 or 1042399_._3_._peg_._690 or 1042399_._3_._peg_._691 or 1042399_._3_._peg_._692 or 1042399_._3_._peg_._693 or 1042399_._3_._peg_._928 or 1042399_._3_._peg_._929 or 1042399_._3_._peg_._930 or 1042399_._3_._peg_._931 or 1042399_._3_._peg_._95)

39. riboflavin transport in via proton symport
   H+ [extracellular] + Riboflavin [extracellular] ⇌ H+ [cytosol] + Riboflavin [cytosol]
   Genes: 1042399_._3_._peg_._837

40. D-alanine transport via proton symport, EC 2.A.3.1.-
   H+ [extracellular] + D-Alanine [extracellular] ⇌ H+ [cytosol] + D-Alanine [cytosol]
   Genes: 1042399_._3_._peg_._1063 or 1042399_._3_._peg_._1063

41. Glycine betaine transport via ABC system, EC 3.A.1.12.-
   H2O [cytosol] + ATP [cytosol] + BET [extracellular] → ADP [cytosol] + Phosphate [cytosol] + H+ [cytosol] + BET [cytosol]
   Genes: (1042399_._3_._peg_._1144 and 1042399_._3_._peg_._1145 and 1042399_._3_._peg_._1145) or 1042399_._3_._peg_._1144

42. Gly-Try ABC transporters, EC 3.A.1.5.-
   H2O [cytosol] + ATP [cytosol] + Gly-Tyr [extracellular] → ADP [cytosol] + Phosphate [cytosol] + H+ [cytosol] + Gly-Tyr [cytosol]
   Genes: (1042399_._3_._peg_._190 or 1042399_._3_._peg_._681) or (1042399_._3_._peg_._192 or 1042399_._3_._peg_._683) or (1042399_._3_._peg_._189 or 1042399_._3_._peg_._682) or (1042399_._3_._peg_._1258 or 1042399_._3_._peg_._1315 or 1042399_._3_._peg_._1316 or 1042399_._3_._peg_._1511 or 1042399_._3_._peg_._167 or 1042399_._3_._peg_._168 or 1042399_._3_._peg_._169 or 1042399_._3_._peg_._1732 or 1042399_._3_._peg_._1765 or 1042399_._3_._peg_._193 or 1042399_._3_._peg_._194 or 1042399_._3_._peg_._501 or 1042399_._3_._peg_._502 or 1042399_._3_._peg_._503 or 1042399_._3_._peg_._593 or 1042399_._3_._peg_._594 or 1042399_._3_._peg_._685 or 1042399_._3_._peg_._686 or 1042399_._3_._peg_._687 or 1042399_._3_._peg_._688 or 1042399_._3_._peg_._690 or 1042399_._3_._peg_._691 or 1042399_._3_._peg_._692 or 1042399_._3_._peg_._693 or 1042399_._3_._peg_._928 or 1042399_._3_._peg_._929 or 1042399_._3_._peg_._930 or 1042399_._3_._peg_._931 or 1042399_._3_._peg_._95)

43. ATP phosphohydrolase (ferric-ion-transporting), EC 3.6.3.30, 7.2.2.e
   H2O [cytosol] + ATP [cytosol] + fe3 [extracellular] → ADP [cytosol] + Phosphate [cytosol] + H+ [cytosol] + fe3 [cytosol]

44. Proton sodium antiport
   H+ [cytosol] + Na+ [extracellular] ⇌ H+ [extracellular] + Na+ [cytosol]
   Genes: 1042399_._3_._peg_._912 or ((1042399_._3_._peg_._1614 or 1042399_._3_._peg_._1615) and 1042399_._3_._peg_._912)

45. cobalt transport in/out via permease (no H+)
   Co2+ [cytosol] ⇌ Co2+ [extracellular]
   Genes: 1042399_._3_._peg_._630

46. arsenobetaine transport in via ABC system
   H2O [cytosol] + ATP [cytosol] + ARSENOBETAINE [extracellular] → ADP [cytosol] + Phosphate [cytosol] + H+ [cytosol] + ARSENOBETAINE [cytosol]
   Genes: 1042399_._3_._peg_._1144 and 1042399_._3_._peg_._1145 and 1042399_._3_._peg_._1145

47. L-methionine S-oxide transport via ABC system
   H2O [cytosol] + ATP [cytosol] + L-Methionine S-oxide [extracellular] → ADP [cytosol] + Phosphate [cytosol] + H+ [cytosol] + L-Methionine S-oxide [cytosol]
   Genes: (1042399_._3_._peg_._1080 or 1042399_._3_._peg_._600) and 1042399_._3_._peg_._602

48. Mercury (Hg+2) ABC transporter
   H2O [cytosol] + ATP [cytosol] + Hg2+ [cytosol] → ADP [cytosol] + Phosphate [cytosol] + H+ [cytosol] + Hg2+ [extracellular]
   Genes: 1042399_._3_._peg_._1085 or 1042399_._3_._peg_._466

49. oligopeptide-transporting ATPase, EC 3.6.3.23, 3.A.1.5.-
   H2O [cytosol] + ATP [cytosol] + Ala-Leu [extracellular] → ADP [cytosol] + Phosphate [cytosol] + H+ [cytosol] + Ala-Leu [cytosol]
   Genes: (1042399_._3_._peg_._190 or 1042399_._3_._peg_._681) or (1042399_._3_._peg_._192 or 1042399_._3_._peg_._683) or (1042399_._3_._peg_._189 or 1042399_._3_._peg_._682) or (1042399_._3_._peg_._1258 or 1042399_._3_._peg_._1315 or 1042399_._3_._peg_._1316 or 1042399_._3_._peg_._1511 or 1042399_._3_._peg_._167 or 1042399_._3_._peg_._168 or 1042399_._3_._peg_._169 or 1042399_._3_._peg_._1732 or 1042399_._3_._peg_._1765 or 1042399_._3_._peg_._193 or 1042399_._3_._peg_._194 or 1042399_._3_._peg_._501 or 1042399_._3_._peg_._502 or 1042399_._3_._peg_._503 or 1042399_._3_._peg_._593 or 1042399_._3_._peg_._594 or 1042399_._3_._peg_._685 or 1042399_._3_._peg_._686 or 1042399_._3_._peg_._687 or 1042399_._3_._peg_._688 or 1042399_._3_._peg_._690 or 1042399_._3_._peg_._691 or 1042399_._3_._peg_._692 or 1042399_._3_._peg_._693 or 1042399_._3_._peg_._928 or 1042399_._3_._peg_._929 or 1042399_._3_._peg_._930 or 1042399_._3_._peg_._931 or 1042399_._3_._peg_._95)

50. oligopeptide-transporting ATPase, EC 3.6.3.23
   H2O [cytosol] + ATP [cytosol] + gly-asp-L [extracellular] → ADP [cytosol] + Phosphate [cytosol] + H+ [cytosol] + gly-asp-L [cytosol]
   Genes: (1042399_._3_._peg_._190 or 1042399_._3_._peg_._681) or (1042399_._3_._peg_._192 or 1042399_._3_._peg_._683) or (1042399_._3_._peg_._189 or 1042399_._3_._peg_._682) or (1042399_._3_._peg_._1258 or 1042399_._3_._peg_._1315 or 1042399_._3_._peg_._1316 or 1042399_._3_._peg_._1511 or 1042399_._3_._peg_._167 or 1042399_._3_._peg_._168 or 1042399_._3_._peg_._169 or 1042399_._3_._peg_._1732 or 1042399_._3_._peg_._1765 or 1042399_._3_._peg_._193 or 1042399_._3_._peg_._194 or 1042399_._3_._peg_._501 or 1042399_._3_._peg_._502 or 1042399_._3_._peg_._503 or 1042399_._3_._peg_._593 or 1042399_._3_._peg_._594 or 1042399_._3_._peg_._685 or 1042399_._3_._peg_._686 or 1042399_._3_._peg_._687 or 1042399_._3_._peg_._688 or 1042399_._3_._peg_._690 or 1042399_._3_._peg_._691 or 1042399_._3_._peg_._692 or 1042399_._3_._peg_._693 or 1042399_._3_._peg_._928 or 1042399_._3_._peg_._929 or 1042399_._3_._peg_._930 or 1042399_._3_._peg_._931 or 1042399_._3_._peg_._95)

51. Hypoxanthine ion-coupled transport
   H+ [extracellular] + HYXN [extracellular] ⇌ H+ [cytosol] + HYXN [cytosol]
   Genes: 1042399_._3_._peg_._1654

52. Crotono-betaine ABC transport
   H2O [cytosol] + ATP [cytosol] + crotonobetaine [extracellular] → ADP [cytosol] + Phosphate [cytosol] + H+ [cytosol] + crotonobetaine [cytosol]
   Genes: 1042399_._3_._peg_._1144 and 1042399_._3_._peg_._1145 and 1042399_._3_._peg_._1145

53. Dipeptide transport via ABC system (gly-pro-L), EC 3.A.1.5.-
   H2O [cytosol] + ATP [cytosol] + gly-pro-L [extracellular] → ADP [cytosol] + Phosphate [cytosol] + H+ [cytosol] + gly-pro-L [cytosol]
   Genes: (1042399_._3_._peg_._190 or 1042399_._3_._peg_._681) or (1042399_._3_._peg_._192 or 1042399_._3_._peg_._683) or (1042399_._3_._peg_._189 or 1042399_._3_._peg_._682) or (1042399_._3_._peg_._1258 or 1042399_._3_._peg_._1315 or 1042399_._3_._peg_._1316 or 1042399_._3_._peg_._1511 or 1042399_._3_._peg_._167 or 1042399_._3_._peg_._168 or 1042399_._3_._peg_._169 or 1042399_._3_._peg_._1732 or 1042399_._3_._peg_._1765 or 1042399_._3_._peg_._193 or 1042399_._3_._peg_._194 or 1042399_._3_._peg_._501 or 1042399_._3_._peg_._502 or 1042399_._3_._peg_._503 or 1042399_._3_._peg_._593 or 1042399_._3_._peg_._594 or 1042399_._3_._peg_._685 or 1042399_._3_._peg_._686 or 1042399_._3_._peg_._687 or 1042399_._3_._peg_._688 or 1042399_._3_._peg_._690 or 1042399_._3_._peg_._691 or 1042399_._3_._peg_._692 or 1042399_._3_._peg_._693 or 1042399_._3_._peg_._928 or 1042399_._3_._peg_._929 or 1042399_._3_._peg_._930 or 1042399_._3_._peg_._931 or 1042399_._3_._peg_._95)

54. Gly-Leu ABC transporters, EC 3.A.1.5.-
   H2O [cytosol] + ATP [cytosol] + Gly-Leu [extracellular] → ADP [cytosol] + Phosphate [cytosol] + H+ [cytosol] + Gly-Leu [cytosol]
   Genes: (1042399_._3_._peg_._190 or 1042399_._3_._peg_._681) or (1042399_._3_._peg_._192 or 1042399_._3_._peg_._683) or (1042399_._3_._peg_._189 or 1042399_._3_._peg_._682) or (1042399_._3_._peg_._1258 or 1042399_._3_._peg_._1315 or 1042399_._3_._peg_._1316 or 1042399_._3_._peg_._1511 or 1042399_._3_._peg_._167 or 1042399_._3_._peg_._168 or 1042399_._3_._peg_._169 or 1042399_._3_._peg_._1732 or 1042399_._3_._peg_._1765 or 1042399_._3_._peg_._193 or 1042399_._3_._peg_._194 or 1042399_._3_._peg_._501 or 1042399_._3_._peg_._502 or 1042399_._3_._peg_._503 or 1042399_._3_._peg_._593 or 1042399_._3_._peg_._594 or 1042399_._3_._peg_._685 or 1042399_._3_._peg_._686 or 1042399_._3_._peg_._687 or 1042399_._3_._peg_._688 or 1042399_._3_._peg_._690 or 1042399_._3_._peg_._691 or 1042399_._3_._peg_._692 or 1042399_._3_._peg_._693 or 1042399_._3_._peg_._928 or 1042399_._3_._peg_._929 or 1042399_._3_._peg_._930 or 1042399_._3_._peg_._931 or 1042399_._3_._peg_._95)

55. Biotin ABC transporter
   H2O [cytosol] + ATP [cytosol] + BIOT [extracellular] → ADP [cytosol] + Phosphate [cytosol] + H+ [cytosol] + BIOT [cytosol]
   Genes: 1042399_._3_._peg_._1609

56. O2 transport via diffusion
   O2 [extracellular] ⇌ O2 [cytosol]

57. Dipeptide transport via ABC system (gly-glu)
   H2O [cytosol] + ATP [cytosol] + gly-glu-L [extracellular] → ADP [cytosol] + Phosphate [cytosol] + H+ [cytosol] + gly-glu-L [cytosol]
   Genes: (1042399_._3_._peg_._190 or 1042399_._3_._peg_._681) or (1042399_._3_._peg_._192 or 1042399_._3_._peg_._683) or (1042399_._3_._peg_._189 or 1042399_._3_._peg_._682) or (1042399_._3_._peg_._1258 or 1042399_._3_._peg_._1315 or 1042399_._3_._peg_._1316 or 1042399_._3_._peg_._1511 or 1042399_._3_._peg_._167 or 1042399_._3_._peg_._168 or 1042399_._3_._peg_._169 or 1042399_._3_._peg_._1732 or 1042399_._3_._peg_._1765 or 1042399_._3_._peg_._193 or 1042399_._3_._peg_._194 or 1042399_._3_._peg_._501 or 1042399_._3_._peg_._502 or 1042399_._3_._peg_._503 or 1042399_._3_._peg_._593 or 1042399_._3_._peg_._594 or 1042399_._3_._peg_._685 or 1042399_._3_._peg_._686 or 1042399_._3_._peg_._687 or 1042399_._3_._peg_._688 or 1042399_._3_._peg_._690 or 1042399_._3_._peg_._691 or 1042399_._3_._peg_._692 or 1042399_._3_._peg_._693 or 1042399_._3_._peg_._928 or 1042399_._3_._peg_._929 or 1042399_._3_._peg_._930 or 1042399_._3_._peg_._931 or 1042399_._3_._peg_._95)

58. oligopeptide-transporting ATPase, EC 3.6.3.23, 3.A.1.5.-
   H2O [cytosol] + ATP [cytosol] + Ala-Gln [extracellular] → ADP [cytosol] + Phosphate [cytosol] + H+ [cytosol] + Ala-Gln [cytosol]
   Genes: (1042399_._3_._peg_._190 or 1042399_._3_._peg_._681) or (1042399_._3_._peg_._192 or 1042399_._3_._peg_._683) or (1042399_._3_._peg_._189 or 1042399_._3_._peg_._682) or (1042399_._3_._peg_._1258 or 1042399_._3_._peg_._1315 or 1042399_._3_._peg_._1316 or 1042399_._3_._peg_._1511 or 1042399_._3_._peg_._167 or 1042399_._3_._peg_._168 or 1042399_._3_._peg_._169 or 1042399_._3_._peg_._1732 or 1042399_._3_._peg_._1765 or 1042399_._3_._peg_._193 or 1042399_._3_._peg_._194 or 1042399_._3_._peg_._501 or 1042399_._3_._peg_._502 or 1042399_._3_._peg_._503 or 1042399_._3_._peg_._593 or 1042399_._3_._peg_._594 or 1042399_._3_._peg_._685 or 1042399_._3_._peg_._686 or 1042399_._3_._peg_._687 or 1042399_._3_._peg_._688 or 1042399_._3_._peg_._690 or 1042399_._3_._peg_._691 or 1042399_._3_._peg_._692 or 1042399_._3_._peg_._693 or 1042399_._3_._peg_._928 or 1042399_._3_._peg_._929 or 1042399_._3_._peg_._930 or 1042399_._3_._peg_._931 or 1042399_._3_._peg_._95)

59. Uracil permease, EC 2.A.40.-.-
   H+ [extracellular] + Uracil [extracellular] ⇌ H+ [cytosol] + Uracil [cytosol]
   Genes: 1042399_._3_._peg_._359

60. ATP phosphohydrolase (polar-amino-acid-importing), EC 3.6.3.21, 7.4.2.1
   H2O [cytosol] + ATP [cytosol] + L-Glutamine [extracellular] → ADP [cytosol] + Phosphate [cytosol] + L-Glutamine [cytosol] + H+ [cytosol]
   Genes: 1042399_._3_._peg_._1655 or 1042399_._3_._peg_._330

61. Dipeptide transport via ABC system (met-ala), EC 3.A.1.5.-
   H2O [cytosol] + ATP [cytosol] + met-L-ala-L [extracellular] → ADP [cytosol] + Phosphate [cytosol] + H+ [cytosol] + met-L-ala-L [cytosol]
   Genes: (1042399_._3_._peg_._190 or 1042399_._3_._peg_._681) or (1042399_._3_._peg_._192 or 1042399_._3_._peg_._683) or (1042399_._3_._peg_._189 or 1042399_._3_._peg_._682) or (1042399_._3_._peg_._1258 or 1042399_._3_._peg_._1315 or 1042399_._3_._peg_._1316 or 1042399_._3_._peg_._1511 or 1042399_._3_._peg_._167 or 1042399_._3_._peg_._168 or 1042399_._3_._peg_._169 or 1042399_._3_._peg_._1732 or 1042399_._3_._peg_._1765 or 1042399_._3_._peg_._193 or 1042399_._3_._peg_._194 or 1042399_._3_._peg_._501 or 1042399_._3_._peg_._502 or 1042399_._3_._peg_._503 or 1042399_._3_._peg_._593 or 1042399_._3_._peg_._594 or 1042399_._3_._peg_._685 or 1042399_._3_._peg_._686 or 1042399_._3_._peg_._687 or 1042399_._3_._peg_._688 or 1042399_._3_._peg_._690 or 1042399_._3_._peg_._691 or 1042399_._3_._peg_._692 or 1042399_._3_._peg_._693 or 1042399_._3_._peg_._928 or 1042399_._3_._peg_._929 or 1042399_._3_._peg_._930 or 1042399_._3_._peg_._931 or 1042399_._3_._peg_._95)

62. Dipeptide transport via ABC system (gly-asn), EC 3.A.1.5.-
   H2O [cytosol] + ATP [cytosol] + gly-asn-L [extracellular] → ADP [cytosol] + Phosphate [cytosol] + H+ [cytosol] + gly-asn-L [cytosol]
   Genes: (1042399_._3_._peg_._190 or 1042399_._3_._peg_._681) or (1042399_._3_._peg_._192 or 1042399_._3_._peg_._683) or (1042399_._3_._peg_._189 or 1042399_._3_._peg_._682) or (1042399_._3_._peg_._1258 or 1042399_._3_._peg_._1315 or 1042399_._3_._peg_._1316 or 1042399_._3_._peg_._1511 or 1042399_._3_._peg_._167 or 1042399_._3_._peg_._168 or 1042399_._3_._peg_._169 or 1042399_._3_._peg_._1732 or 1042399_._3_._peg_._1765 or 1042399_._3_._peg_._193 or 1042399_._3_._peg_._194 or 1042399_._3_._peg_._501 or 1042399_._3_._peg_._502 or 1042399_._3_._peg_._503 or 1042399_._3_._peg_._593 or 1042399_._3_._peg_._594 or 1042399_._3_._peg_._685 or 1042399_._3_._peg_._686 or 1042399_._3_._peg_._687 or 1042399_._3_._peg_._688 or 1042399_._3_._peg_._690 or 1042399_._3_._peg_._691 or 1042399_._3_._peg_._692 or 1042399_._3_._peg_._693 or 1042399_._3_._peg_._928 or 1042399_._3_._peg_._929 or 1042399_._3_._peg_._930 or 1042399_._3_._peg_._931 or 1042399_._3_._peg_._95)

63. Potassium uptake, EC 1.A.1.-.-
   K+ [extracellular] ⇌ K+ [cytosol]
   Genes: 1042399_._3_._peg_._730

64. oligopeptide-transporting ATPase, EC 3.6.3.23, 3.A.1.5.-
   H2O [cytosol] + ATP [cytosol] + Ala-His [extracellular] → ADP [cytosol] + Phosphate [cytosol] + H+ [cytosol] + Ala-His [cytosol]
   Genes: (1042399_._3_._peg_._190 or 1042399_._3_._peg_._681) or (1042399_._3_._peg_._192 or 1042399_._3_._peg_._683) or (1042399_._3_._peg_._189 or 1042399_._3_._peg_._682) or (1042399_._3_._peg_._1258 or 1042399_._3_._peg_._1315 or 1042399_._3_._peg_._1316 or 1042399_._3_._peg_._1511 or 1042399_._3_._peg_._167 or 1042399_._3_._peg_._168 or 1042399_._3_._peg_._169 or 1042399_._3_._peg_._1732 or 1042399_._3_._peg_._1765 or 1042399_._3_._peg_._193 or 1042399_._3_._peg_._194 or 1042399_._3_._peg_._501 or 1042399_._3_._peg_._502 or 1042399_._3_._peg_._503 or 1042399_._3_._peg_._593 or 1042399_._3_._peg_._594 or 1042399_._3_._peg_._685 or 1042399_._3_._peg_._686 or 1042399_._3_._peg_._687 or 1042399_._3_._peg_._688 or 1042399_._3_._peg_._690 or 1042399_._3_._peg_._691 or 1042399_._3_._peg_._692 or 1042399_._3_._peg_._693 or 1042399_._3_._peg_._928 or 1042399_._3_._peg_._929 or 1042399_._3_._peg_._930 or 1042399_._3_._peg_._931 or 1042399_._3_._peg_._95)

65. thiamine transport via ABC system, EC 7.6.2.p
   H2O [cytosol] + ATP [cytosol] + Thiamin [extracellular] → ADP [cytosol] + Phosphate [cytosol] + H+ [cytosol] + Thiamin [cytosol]
   Genes: 1042399_._3_._peg_._1564 and 1042399_._3_._peg_._1565

66. CO2 transporter via diffusion
   CO2 [extracellular] ⇌ CO2 [cytosol]

67. NADH dehydrogenase (demethylmenaquinone-8 & 2.8 protons), EC 1.6.5.3
   NAD [cytosol] + 2.8 H+ [extracellular] + 2-Demethylmenaquinol 8 [cytosol] → NADH [cytosol] + 3.8 H+ [cytosol] + 2-Demethylmenaquinone 8 [cytosol]

68. Menaquinone transport
   Menaquinone 7 [extracellular] → Menaquinone 7 [cytosol]

69. ATP phosphohydrolase (polar-amino-acid-importing), EC 3.6.3.21, 3.A.1.3.-
   H2O [cytosol] + ATP [cytosol] + L-Arginine [extracellular] → ADP [cytosol] + Phosphate [cytosol] + L-Arginine [cytosol] + H+ [cytosol]

70. NADP transporter
   NADP [extracellular] → NADP [cytosol]

71. calcium transport in/out via proton antiporter, EC 2.A.19.-.-
   Ca2+ [extracellular] + H+ [cytosol] → Ca2+ [cytosol] + H+ [extracellular]

72. Guanosine ion-coupled transport
   H+ [extracellular] + Guanosine [extracellular] → H+ [cytosol] + Guanosine [cytosol]

73. L-tryptophan transport in via proton symport, EC 2.A.3.1.-
   L-Tryptophan [extracellular] + H+ [extracellular] → L-Tryptophan [cytosol] + H+ [cytosol]

74. folate transport via proton simport
   H+ [extracellular] + Folate [extracellular] → H+ [cytosol] + Folate [cytosol]

75. ATP phosphohydrolase (polar-amino-acid-importing), EC 3.6.3.21
   H2O [cytosol] + ATP [cytosol] + L-Lysine [extracellular] → ADP [cytosol] + Phosphate [cytosol] + L-Lysine [cytosol] + H+ [cytosol]

76. manganese transport in via proton symport, EC 2.A.55.-.-
   Mn2+ [extracellular] + H+ [extracellular] → Mn2+ [cytosol] + H+ [cytosol]

77. M-diaminopimelic acid ABC transport, EC 7.4.2.-
   H2O [cytosol] + ATP [cytosol] + meso-2,6-Diaminopimelate [extracellular] → ADP [cytosol] + Phosphate [cytosol] + H+ [cytosol] + meso-2,6-Diaminopimelate [cytosol]

78. nonpolar-amino-acid-transporting ATPase, EC 3.6.3.22
   H2O [cytosol] + ATP [cytosol] + L-Isoleucine [extracellular] → ADP [cytosol] + Phosphate [cytosol] + H+ [cytosol] + L-Isoleucine [cytosol]

79. chlorideion transport out via diffusion
   Cl- [extracellular] → Cl- [cytosol]

80. Octadecanoate transport via proton symport
   H+ [extracellular] + ocdca [extracellular] → H+ [cytosol] + ocdca [cytosol]

81. sulfate transport in via proton symport, EC 2.A.53.-.-
   Sulfate [extracellular] + H+ [extracellular] → Sulfate [cytosol] + H+ [cytosol]

82. spermidine transport via ABC system, EC 3.6.3.31
   H2O [cytosol] + ATP [cytosol] + Spermidine [extracellular] → ADP [cytosol] + Phosphate [cytosol] + H+ [cytosol] + Spermidine [cytosol]

83. nonpolar-amino-acid-transporting ATPase, EC 3.6.3.22
   H2O [cytosol] + ATP [cytosol] + L-Valine [extracellular] → ADP [cytosol] + Phosphate [cytosol] + H+ [cytosol] + L-Valine [cytosol]

84. Heme transport via ABC system
   H2O [cytosol] + ATP [cytosol] + Heme [extracellular] → ADP [cytosol] + Phosphate [cytosol] + Heme [cytosol] + H+ [cytosol]

85. putrescine transport via ABC system, EC 3.6.3.31
   H2O [cytosol] + ATP [cytosol] + Putrescine [extracellular] → ADP [cytosol] + Phosphate [cytosol] + H+ [cytosol] + Putrescine [cytosol]

86. CoA transporter
   CoA [extracellular] → CoA [cytosol]

87. Copper transport via ABC system
   H2O [cytosol] + ATP [cytosol] + Cu2+ [extracellular] → ADP [cytosol] + Phosphate [cytosol] + Cu2+ [cytosol] + H+ [cytosol]
   Genes: 1042399_._3_._peg_._1085 or 1042399_._3_._peg_._466

88. Copper-transporting ATPase, EC 3.6.3.-, 3.6.3.4, 3.A.3.-.-
   H2O [cytosol] + ATP [cytosol] + Cu2+ [cytosol] → ADP [cytosol] + Phosphate [cytosol] + Cu2+ [extracellular] + H+ [cytosol]
   Genes: 1042399_._3_._peg_._1085 or 1042399_._3_._peg_._466

89. Mg2+-importing ATPase, EC 3.6.3.2, 7.2.2.m
   H2O [cytosol] + ATP [cytosol] + Mg [extracellular] → ADP [cytosol] + Phosphate [cytosol] + H+ [cytosol] + Mg [cytosol]

90. magnesium transport in/out via permease (no H+), EC 1.A.35.-.-
   Mg [cytosol] ⇌ Mg [extracellular]
   Genes: 1042399_._3_._peg_._630

Subsystem: Transport